# Fatty Acid Biosynthesis (SMP0437968)

Organism: Fusobacterium nucleatum subsp. animalis 3_1_33
Category: Metabolite Pathway / Metabolic
Propagated by homology from SMP0000919

## Description
The fatty acid biosynthesis starts from acetyl-CoA reacting either with a holo-[acp] through a 3-oxoacyl-[acp] synthase 3 resulting in an acetyl-[acp] or react with hydrogen carbonate through an ATP driven acetyl-CoA carboxylase resulting in a malonyl-CoA. Malonyl-CoA reacts with a holo-acp] through a malonyl-CoA-ACP transacylase resulting in a malonyl-[acp]. This compound can react with a KASI protein resulting in an acetyl-[acp]. A malonyl-[acp] can also react with an acetyl-[acp] through KASI and KASII or with acetyl-CoA through a beta-ketoacyl-ACP synthase to produce an acetoacetyl-[acp]. An acetoacetyl-[acp] is also known as a 3-oxoacyl-[acp]. A 3-oxoacyl-[acp] is reduced through a NDPH mediated 3-oxoacyl-[acp] reductase resulting in a (3R)-3-hydroxyacyl-[acp] (R3 hydroxydecanoyl-[acp]) which can either join the fatty acid metabolism, be dehydrated by an 3R-hydroxymyristoyl-[acp] dehydratase to produce a trans-2-enoyl-[acp] or be dehydrated by a hydroxydecanoyl-[acp] to produce a trans-delta2 decenoyl-[acp]. Trans-2-enoyl-[acp] is reduced by a NADH driven enoyl-[acp] reductase resulting in a 2,3,4-saturated fatty acyl-[acp]. This product then reacts with malonyl-[acp] through KASI and KASII resulting in a holo-acyl carrier protein and a 3- oxoacyl-[acp]. Trans-delta2 decenoyl-[acp] reacts with a 3-hydroxydecanoyl-[acp] dehydrase producing a cis-delta 3-decenoyl-ACP. This product then reacts with KASI to produce a 3-oxo-cis-delta5-dodecenoyl-[acp], which in turn is reduced by a NADPH driven 3-oxoacyl-[acp] resulting in a 3R-hydroxy cis delta5-dodecenoyl-acp. This product is dehydrated by a (3R)-hydroxymyristoyl-[acp] dehydratase resulting in a trans-delta 3- cis-delta 5-dodecenoyl-[acp] which in turn is reduced by a NADH driven enoyl-[acp] reductase resulting in a cis-delta5-dodecenoyl-acp which becomes a metabolite of fatty acid metabolism